PORPHYRIN METABOLISM in an organism or community that the file does not name
Subsystem of reduced_model_S18 (LewisLabUCSD/iCHO3K), a genome-scale metabolic model of an organism or community that the file does not name. It holds 14 reactions and 14 genes.

- 5-amino-4-oxopentanoate [cytosol] <-> 5-amino-4-oxopentanoate [mitochondrion]. 5-Aminolevulinate mitochondrial transport, encoded by Slc25a38.
- 5 H+ + 3 o2 + 3 NADPH + protoheme c34h30fen4o4 -> 3 h2o + 3 NADP+ + carbon monoxide + biliverdin cytosol + iron (fe2+) in the cytosol. Heme oxygenase 1 (EC 1.14.99.3), encoded by Hmox1 or Hmox2.
- H+ + NADPH + biliverdin cytosol -> NADP+ + bilirubin cytosol in the cytosol. Nad(p)h biliverdin reductase (EC 1.3.1.24), encoded by Blvrb or Blvra.
- H+ + NADH + biliverdin cytosol -> NAD+ + bilirubin cytosol in the cytosol. Nadh biliverdin reductase (EC 1.3.1.24), encoded by Blvrb or Blvra.
- 2 5-amino-4-oxopentanoate -> H+ + 2 h2o + porphobilinogen in the cytosol. porphobilinogen synthase (EC 4.2.1.24), encoded by Alad.
- h2o + 4 porphobilinogen -> 4 ammonium + hydroxymethylbilane in the cytosol. hydroxymethylbilane synthase (EC 2.5.1.61, 4.3.1.8), encoded by Hmbs.
- hydroxymethylbilane -> h2o + uroporphyrinogen iii in the cytosol. uroporphyrinogen-III synthase (EC 4.2.1.75), encoded by Uros.
- 4 H+ + uroporphyrinogen iii -> 4 co2 + coproporphyrinogen iii in the cytosol. uroporphyrinogen decarboxylase (uroporphyrinogen III) (EC 4.1.1.37), encoded by Urod.
- 2 H+ + o2 + coproporphyrinogen iii -> 2 h2o + 2 co2 + protoporphyrinogen ix in the cytosol. coproporphyrinogen oxidase (O2 required) (EC 1.3.3.3), encoded by Cpox.
- 3 o2 + protoporphyrinogen ix <-> 3 hydrogen peroxide + protoporphyrin in the cytosol. GAUGE-R03222, encoded by Ppox.
- protoporphyrinogen ix [cytosol] <-> protoporphyrinogen ix [mitochondrion]. protoporphyrinogen IX mitochondrial transport, encoded by Tmem14c.
- 3 o2 + 2 protoporphyrinogen ix -> 6 h2o + 2 protoporphyrin in the mitochondrion. protoporphyrinogen oxidase, mitochondrial (EC 1.3.3.4), encoded by Ppox.
- iron (fe2+) + protoporphyrin -> 2 H+ + protoheme c34h30fen4o4 in the mitochondrion. Ferrochelatase, mitochondrial (EC 4.99.1.1), encoded by Fech.
- H+ + NADH + 2 aquacob(iii)alamin -> 2 h2o + NAD+ + 2 cob ii alamin c62h88con13o14p in the cytosol. NADH:cob(III)alamine oxidoreductase (EC 1.16.1.3), encoded by Mtrr.

Genes: Slc25a38, Blvrb, Blvra, Cpox, Fech, Hmbs, Ppox, Hmox1, Hmox2, Alad, Tmem14c, Uros, Urod, Mtrr